Organism: Saccharomyces cerevisiae S288C
Source: YMDB

Proteins:
Probable 1-acyl-sn-glycerol-3-phosphate acyltransferase (SLC1, YDL052C, P33333); Glycerol-3-phosphate O-acyltransferase 1 (GPT1, YBL011W, P32784); Glycerol-3-phosphate O-acyltransferase 2 (GPT2, YKR067W, P36148); Lysophospholipid acyltransferase (ALE1, YOR175C, Q08548); CDP-diacylglycerol--glycerol-3-phosphate 3-phosphatidyltransferase (PGS1, YCL004W, P25578); Phosphatidate cytidylyltransferase (CDS1, YBR029C, P38221); Cardiolipin synthase (CRD1, YDL142C, Q07560); Lipase 5 (TGL5, YOR081C, Q12043); Lipase 4 (TGL4, YKR089C, P36165); Phosphatidylglycerophosphatase GEP4, mitochondrial (GEP4, YHR100C, P38812); Taz1p (N1NWI7); Cld1p (N1P9W4); Mitochondrial distribution and morphology protein 35 (MDM35, YKL053C-A, O60200); Mitochondrial distribution and morphology protein 10 (MDM10, YAL010C, P18409); Maintenance of mitochondrial morphology protein 1 (MMM1, YLL006W, P41800); Mitochondrial distribution and morphology protein 34 (MDM34, YGL219C, P53083); Phosphatidate cytidylyltransferase, mitochondrial (TAM41, YGR046W, P53230); Protein UPS1, mitochondrial (UPS1, YLR193C, Q05776); Lysophosphatidic acid:oleoyl-CoA acyltransferase 1 (LOA1, YPR139C, Q06508); Mitochondrial distribution and morphology protein 12 (MDM12, YOL009C, Q92328)

Metabolites:
Coenzyme A; Glycerol 3-phosphate; Pyrophosphate; LPA(16:0/0:0); Cytidine triphosphate; Palmityl-CoA; Dihydroxyacetone phosphate; Cytidine monophosphate; NADPH; NADP; hexadec-2-enoyl-CoA; palmitoyl-CoA; hydron; water; phosphate; PA(16:0/16:1(9Z)); CL(14:1(11Z)/16:1(11Z)/20:0/22:1(9Z)); 1-MLCL(0:0/16:0/16:0/16:0); 2-MLCL(16:0/16:0/16:0/0:0); CDP-DG(14:1(11Z)/16:1(11Z)); CDP-DG(20:0/22:1(9Z)); PA(14:1(11Z)/16:1(11Z)); PGP(14:1(11Z)/16:1(11Z)); PG(14:1(11Z)/16:1(11Z)); Glycerone phosphate

Reactions of these enzymes among the pathway's metabolites:
1. PA(14:1(11Z)/16:1(11Z)) + Hydrogen Ion + Cytidine triphosphate => Pyrophosphate + CDP-DG(14:1(11Z)/16:1(11Z)); enzyme: Phosphatidate cytidylyltransferase (CDS1), Phosphatidate cytidylyltransferase, mitochondrial (TAM41)
2. CDP-DG(14:1(11Z)/16:1(11Z)) + Glycerol 3-phosphate => PGP(14:1(11Z)/16:1(11Z)) + Hydrogen Ion + Cytidine monophosphate; enzyme: CDP-diacylglycerol--glycerol-3-phosphate 3-phosphatidyltransferase (PGS1)
3. PGP(14:1(11Z)/16:1(11Z)) + Water => Phosphate + PG(14:1(11Z)/16:1(11Z)); enzyme: Phosphatidylglycerophosphatase GEP4, mitochondrial (GEP4)
4. PG(14:1(11Z)/16:1(11Z)) + CDP-DG(20:0/22:1(9Z)) => Cytidine monophosphate + Hydrogen Ion + CL(14:1(11Z)/16:1(11Z)/20:0/22:1(9Z)); enzyme: Cardiolipin synthase (CRD1)
5. CL(14:1(11Z)/16:1(11Z)/20:0/22:1(9Z)) => 1-MLCL(0:0/16:0/16:0/16:0); enzyme: Cld1p (N1P9W4)
6. 2-MLCL(16:0/16:0/16:0/0:0) => CL(14:1(11Z)/16:1(11Z)/20:0/22:1(9Z)); enzyme: Taz1p (N1NWI7)

Pathway: Cardiolipin Biosynthesis CL(14:1(11Z)/16:1(11Z)/20:0/22:1(9Z)) (PW010136)